Model Exported from COBRA Toolbox (emilpaulitz/PCM): MetaCyc:ornithine-citrulline shuttle
Organism: an organism or community that the file does not name
4 reactions and 4 genes.

reaction | equation | compartment | EC | gene rule | PMID
CBP synthase | H2O, water + 2 Adenosine 5-triphosphate + Glutamine + Bicarbonate -> 2 Adenosine 5-diphosphate + Orthophosphate + Glutamate + 2 H+, proton + Carbamoyl phosphate | chloroplast | 6.3.5.5 | ATTsu_0_1G36680 and ATTsu_0_3G36750 | -
Gln synthetase | Adenosine 5-triphosphate + Glutamate + Ammonia -> Adenosine 5-diphosphate + Orthophosphate + Glutamine + H+, proton | chloroplast | 6.3.1.2 | ATTsu_0_5G36030 | -
Carbamoyl-phosphate:L-ornithine carbamoyltransferase | L-Ornithine + Carbamoyl phosphate -> Orthophosphate + L-Citrulline | chloroplast | 2.1.3.3 | ATTsu_0_1G67770 | -
Carbamoyl-phosphate:L-ornithine carbamoyltransferase (reversible) | Orthophosphate + L-Citrulline -> L-Ornithine + Carbamoyl phosphate | chloroplast | 2.1.3.3 | ATTsu_0_1G67770 | -

Genes: ATTsu_0_1G36680, ATTsu_0_3G36750, ATTsu_0_5G36030, ATTsu_0_1G67770